Butanoate metabolism in Fusobacterium gonidiaformans ATCC 25563
Subsystem of AGORA2 Fusobacterium gonidiaformans ATCC 25563, a genome-scale metabolic model of Fusobacterium gonidiaformans ATCC 25563, version 2.01. It holds 21 reactions and 4 genes.

- 2-Oxoglutarate + H+ + NADH <=> 2-hydroxyglutarate + NAD+ in the cytosol. 2-hydroxyglutarate dehydrogenase (EC 1.1.99.2), no gene assigned.
- 2-hydroxyglutarate + Acetyl-CoA + H+ <=> 2-hydroxyglutaryl-CoA + Acetate in the cytosol. (E)-Glutaconate CoA-transferase (2-hydroxyglutarate) (EC 2.8.3.12), no gene assigned.
- 2-hydroxyglutaryl-CoA => Glutaconoyl-CoA + H2O in the cytosol. 2-hydroxyglutaryl-CoA dehydratase, no gene assigned.
- Glutaconoyl-CoA [cytosol] + Sodium [cytosol] => crotonoyl-CoA(4-) [cytosol] + CO2 [cytosol] + Sodium [periplasm]. Glutaconyl-CoA decarboxylase, periplasmatic, no gene assigned.
- 3-Butenoyl-CoA <=> crotonoyl-CoA(4-) in the cytosol. Vinylacetyl-CoA delta3-delta2-isomerase (EC 5.3.3.3), no gene assigned.
- crotonoyl-CoA(4-) + H+ + NADH => Butanoyl-CoA + NAD+ in the cytosol. acyl-CoA dehydrogenase (butanoyl-CoA), no gene assigned.
- Acetoacetate + Butanoyl-CoA <=> Acetoacetyl-CoA + Butyrate in the cytosol. butyrate---acetoacetate CoA-transferase (EC 2.8.3.9), encoded by 469615.3.peg.513 and 469615.3.peg.514.
- Acetoacetyl-CoA + H+ + NADPH => (S)-3-hydroxybutanoyl-CoA(4-) + NADP+ in the cytosol. acetoacetyl-CoA reductase reversible, encoded by 469615.3.peg.1049.
- Butanal + CoA + NAD+ <=> Butanoyl-CoA + H+ + NADH in the cytosol. Butanal:NAD+ oxidoreductase (EC 1.2.1.10, 1.2.1.57, 1.2.1.87), no gene assigned.
- Acetate + Butanoyl-CoA => Acetyl-CoA + Butyrate in the cytosol. Butyryl-CoA:acetate CoA-transferase (EC 2.8.3.8), no gene assigned.
- 3-keto-5-aminohexanoate + Acetyl-CoA => L-3-Aminobutyryl-CoA + Acetoacetate in the cytosol. 3-keto-5-aminohexanoate cleavage enzyme, no gene assigned.
- 4-Hydroxybutanoate + Acetyl-CoA <=> 4-Hydroxybutyryl-CoA + Acetate in the cytosol. acetyl-CoA: 4-hydroxybutanoate CoA transferase (EC 2.8.3.-), encoded by 469615.3.peg.1588.
- 4-Hydroxybutyryl-CoA <=> 3-Butenoyl-CoA + H2O in the cytosol. 3-hydroxybutyryl-CoA dehydratase (EC 4.2.1.55), no gene assigned.
- Acetyl-CoA + Glutarate <=> Acetate + glutaryl-CoA(5-) in the cytosol. (E)-Glutaconate CoA-transferase (glutarate) (EC 2.8.3.12), no gene assigned.
- FAD + glutaryl-CoA(5-) + H+ => FADH2 + Glutaconoyl-CoA in the cytosol. Glutaryl-CoA dehydrogenase (EC 1.3.99.32), no gene assigned.
- FAD + glutaryl-CoA(5-) + H+ => crotonoyl-CoA(4-) + CO2 + FADH2 in the cytosol. glutaryl-CoA dehydrogenase (EC 1.3.8.6), no gene assigned.
- crotonoyl-CoA(4-) + Oxidized ferredoxin + 2 H+ + 2 NADH <=> Butanoyl-CoA + Reduced ferredoxin + 2 NAD+ in the cytosol. Conversion of crotonoyl-CoA to butyryl-CoA by Bcd-Etf complex, no gene assigned.
- Reduced ferredoxin [cytosol] + NAD+ [cytosol] <=> Oxidized ferredoxin [cytosol] + H+ [periplasm] + NADH [cytosol]. Ferredoxin:NAD oxidoreductase, generating a proton motive force, periplasmatic, no gene assigned.
- 4-Hydroxybutanoate + NAD+ <=> H+ + NADH + Succinic semialdehyde in the cytosol. 4-Hydroxybutanoate:NAD+ oxidoreductase (EC 1.1.1.61), no gene assigned.
- H2O + NAD+ + Succinic semialdehyde <=> 2 H+ + NADH + Succinate in the cytosol. succinate-semialdehyde dehydrogenase (NAD), reversible (EC 1.2.1.16, 1.2.1.24), no gene assigned.
- H2O + NADP+ + Succinic semialdehyde <=> 2 H+ + NADPH + Succinate in the cytosol. succinate-semialdehyde dehydrogenase (NADP), reversible (EC 1.2.1.16), no gene assigned.

Genes: 469615.3.peg.1588, 469615.3.peg.513, 469615.3.peg.514, 469615.3.peg.1049